Selenocompound metabolism in Pusillimonas sp. (strain T7-7)
Subsystem of Path2Models BMID000000140593, a genome-scale metabolic model of Pusillimonas sp. (strain T7-7). It holds 10 reactions and 11 genes.
The model assigns no subsystems; reactions are grouped by the KEGG pathway of their KEGG reaction, so a group may be only a fragment of its pathway. Arrows are two-way because the pipeline did not curate directions.

reaction | equation | compartment | EC | gene rule | PMID
Hydrogen selenide:NADP+ oxidoreductase | 2 H(+) + 3 H2O + 3 NADP(+) + hydrogen selenide <=> 5 H(+) + selenous acid + 3 NADPH | intracellular | 1.8.1.2, 1.8.1.9 | PT7_1919 | -
ATP:selenide, water phosphotransferase | H2O + ATP + hydrogen selenide <=> H(+) + selenophosphate + AMP + phosphate | intracellular | 2.7.9.3 | PT7_2356 | -
selenophosphate:L-seryl-tRNASec selenium transferase | H(+) + phosphate + L-selenocysteinyl-tRNA(Sec) <=> selenophosphate + L-seryl-tRNA(Sec) | intracellular | 2.9.1.1 | PT7_2354 | -
L-selenocysteine selenide-lyase (L-alanine-forming) | H(+) + L-alanine zwitterion + an oxidized electron acceptor + hydrogen selenide <=> AH2 + L-selenocysteine zwitterion | intracellular | 4.4.1.16 | PT7_1244 | -
ATP:selenate adenylyltransferase | 2 H(+) + selenic acid + ATP <=> 2 H(+) + diphosphate(3-) + adenosine 5'-phosphoselenate | intracellular | 2.7.7.4 | PT7_2586 or PT7_2587 | -
Selenomethionine:tRNAMet ligase (AMP-forming) | diphosphate(3-) + AMP + Sem-tRNA(Met) <=> L-selenomethionine + ATP + tRNA(Met) | intracellular | 6.1.1.10 | PT7_2163 | -
5-methyltetrahydropteroyltri-L-glutamate:L-selenohomocysteine Se-methyltransferase | 5 H(+) + L-selenomethionine + tetrahydropteroyltri-L-glutamate(4-) <=> 5 H(+) + selenohomocysteine + 5-methyltetrahydropteroyltri-L-glutamate(4-) | intracellular | 2.1.1.13, 2.1.1.14 | PT7_1349 or PT7_3398 | -
Selenocystathionine L-homocysteine-lyase (deaminating) | 2 H(+) + NH4(+) + pyruvate + selenohomocysteine <=> 2 H(+) + L-selenocystathionine + H2O | intracellular | 4.4.1.8 | PT7_1798 or PT7_3049 | -
Se-methyl-L-selenocysteine methaneselenol-lyase (deaminating; pyruvate-forming) | H2O + Se-methyl-L-selenocysteine zwitterion <=> NH4(+) + pyruvate + methylselenol | intracellular | 4.4.1.16 | PT7_1244 | -
methaneselenol:NADP+ oxidoreductase | 2 H2O + 2 NADP(+) + methylselenol <=> 2 H(+) + Methylselenic acid + 2 NADPH | intracellular | 1.8.1.9 | PT7_1919 | -